Nucleotide Salvage Pathway in an organism or community that the file does not name
Subsystem of SRR9205925.asm1 (Gibbons-Lab/2021_microbiome_course_data), a genome-scale metabolic model of an organism or community that the file does not name. It holds 125 reactions and 62 genes.
The model file names no subsystems; reactions are grouped by the subsystem or pathway that their identifiers have in BiGG, VMH, KEGG or MetaCyc, so a group may be only a fragment of its pathway.

1. 2',3'-cyclic-nucleotide phosphodiesterase (UMP) (periplasm) (23PDE2pp), EC 3.1.4.16
   2',3'-Cyclic UMP + H2O -> 3 UMP + H+  (periplasm)
   Genes: k141_113_13

2. 3'-nucleotidase (UMP) (periplasm) (3NTD2pp), EC 3.1.3.6
   3 UMP + H2O -> Phosphate + Uridine  (periplasm)
   Genes: k141_113_13

3. 2',3'-cyclic-nucleotide phosphodiesterase (CMP) (periplasm) (23PDE4pp), EC 3.1.4.16
   2',3'-Cyclic CMP + H2O -> 3 CMP + H+  (periplasm)
   Genes: k141_113_13

4. 3'-nucleotidase (CMP) (periplasm) (3NTD4pp), EC 3.1.3.6
   3 CMP + H2O -> Cytidine + Phosphate  (periplasm)
   Genes: k141_113_13

5. 2',3'-cyclic-nucleotide phosphodiesterase (AMP) (periplasm) (23PDE7pp), EC 3.1.4.16
   2',3'-Cyclic AMP + H2O -> 3 AMP + H+  (periplasm)
   Genes: k141_113_13

6. 3'-nucleotidase (AMP) (periplasm) (3NTD7pp), EC 3.1.3.6
   3 AMP + H2O -> Adenosine + Phosphate  (periplasm)
   Genes: k141_113_13

7. 2',3'-cyclic-nucleotide phosphodiesterase (GMP) (periplasm) (23PDE9pp), EC 3.1.4.16
   2',3'-Cyclic GMP + H2O -> Guanosine 3 phosphate + H+  (periplasm)
   Genes: k141_113_13

8. 3'-nucleotidase (GMP) (periplasm) (3NTD9pp), EC 3.1.3.6
   Guanosine 3 phosphate + H2O -> Guanosine + Phosphate  (periplasm)
   Genes: k141_113_13

9. Adenylate kinase (ADK1), EC 2.7.4.3
   AMP + ATP <-> 2 ADP  (cytosol)
   Genes: k141_88_74

10. Adentylate kinase (GTP) (ADK3), EC 2.7.4.10, 2.7.4.4
   AMP + GTP <-> ADP + GDP  (cytosol)
   Genes: k141_88_74

11. Adenylate cyclase (ADNCYC), EC 4.6.1.1
   ATP -> CAMP + Diphosphate  (cytosol)

12. 3',5'-cyclic-nucleotide phosphodiesterase (PDE1), EC 3.1.4.17, 3.1.4.53
   CAMP + H2O -> AMP + H+  (cytosol)
   Genes: k141_121_131

13. AMP nucleosidase (AMPN), EC 3.2.2.4
   AMP + H2O -> Adenine + Alpha-D-Ribose 5-phosphate  (cytosol)
   Genes: k141_35_129

14. Adenine phosphoribosyltransferase (ADPT), EC 2.4.2.7, 2.4.2.8
   Adenine + 5-Phospho-alpha-D-ribose 1-diphosphate -> AMP + Diphosphate  (cytosol)
   Genes: k141_116_161 or k141_128_21 or k141_27_29 or k141_88_75

15. Purine-nucleoside phosphorylase (Adenosine) (PUNP1), EC 2.4.2.1
   Adenosine + Phosphate <-> Adenine + Alpha-D-Ribose 1-phosphate  (cytosol)
   Genes: k141_76_10 or k141_92_170

16. Purine-nucleoside phosphorylase (Deoxyadenosine) (PUNP2), EC 2.4.2.1
   Deoxyadenosine + Phosphate <-> 2-Deoxy-D-ribose 1-phosphate + Adenine  (cytosol)
   Genes: k141_76_10 or k141_92_170

17. Deoxyuridine phosphorylase (DURIPP), EC 2.4.2.1, 2.4.2.2, 2.4.2.3, 2.4.2.4
   Deoxyuridine + Phosphate <-> 2-Deoxy-D-ribose 1-phosphate + Uracil  (cytosol)
   Genes: k141_76_10 or k141_92_170

18. Purine-nucleoside phosphorylase (Deoxyguanosine) (PUNP4), EC 2.4.2.1, 2.4.2.4
   Deoxyguanosine + Phosphate <-> 2-Deoxy-D-ribose 1-phosphate + Guanine  (cytosol)
   Genes: k141_76_10 or k141_92_170

19. Purine-nucleoside phosphorylase (Deoxyinosine) (PUNP6), EC 2.4.2.1, 2.4.2.4
   Deoxyinosine + Phosphate <-> 2-Deoxy-D-ribose 1-phosphate + Hypoxanthine  (cytosol)
   Genes: k141_76_10 or k141_92_170

20. Thymidine phosphorylase (TMDPP), EC 2.4.2.2, 2.4.2.4
   Phosphate + Thymidine <-> 2-Deoxy-D-ribose 1-phosphate + Thymine  (cytosol)
   Genes: k141_76_10

21. Hypoxanthine phosphoribosyltransferase (Hypoxanthine) (HXPRT), EC 2.4.2.8
   Hypoxanthine + 5-Phospho-alpha-D-ribose 1-diphosphate -> IMP + Diphosphate  (cytosol)
   Genes: k141_88_75

22. 5'-nucleotidase (IMP) (NTD11), EC 3.1.3.5, 3.1.3.99
   H2O + IMP -> Inosine + Phosphate  (cytosol)
   Genes: k141_101_25

23. Purine-nucleoside phosphorylase (Inosine) (PUNP5), EC 2.4.2.1, 2.4.2.15
   Inosine + Phosphate <-> Hypoxanthine + Alpha-D-Ribose 1-phosphate  (cytosol)
   Genes: k141_76_10 or k141_92_170

24. Purine-nucleoside phosphorylase (Guanosine) (PUNP3), EC 2.4.2.1, 2.4.2.15
   Guanosine + Phosphate <-> Guanine + Alpha-D-Ribose 1-phosphate  (cytosol)
   Genes: k141_76_10 or k141_92_170

25. Guanine deaminase (GUAD), EC 3.5.4.3
   Guanine + H2O + H+ -> Ammonium + Xanthine  (cytosol)
   Genes: k141_23_38

26. Purine-nucleoside phosphorylase (Xanthosine) (PUNP7), EC 2.4.2.-, 2.4.2.1
   Phosphate + Xanthosine <-> Alpha-D-Ribose 1-phosphate + Xanthine  (cytosol)
   Genes: k141_76_10

27. Xanthine phosphoribosyltransferase (XPPT), EC 2.4.2.22, 2.4.2.8
   5-Phospho-alpha-D-ribose 1-diphosphate + Xanthine -> Diphosphate + Xanthosine 5'-phosphate  (cytosol)
   Genes: k141_27_29 or k141_88_75

28. 5'-nucleotidase (XMP) (NTD10), EC 3.1.3.5
   H2O + Xanthosine 5'-phosphate -> Phosphate + Xanthosine  (cytosol)
   Genes: k141_101_25 or k141_113_13 or k141_24_38

29. Guanine phosphoribosyltransferase (GUAPRT), EC 2.4.2.22, 2.4.2.7, 2.4.2.8
   Guanine + 5-Phospho-alpha-D-ribose 1-diphosphate -> GMP + Diphosphate  (cytosol)
   Genes: k141_116_161 or k141_128_21 or k141_88_75

30. Guanylate kinase (GMP:ATP) (GK1), EC 2.7.4.8
   ATP + GMP <-> ADP + GDP  (cytosol)
   Genes: k141_133_126

31. 5'-nucleotidase (GMP) (NTD9), EC 3.1.3.5
   GMP + H2O -> Guanosine + Phosphate  (cytosol)
   Genes: k141_101_25 or k141_113_13 or k141_24_38

32. Dihydrouracil dehydrogenase (NAD) (DURADx), EC 1.3.1.1
   5,6-dihydrouracil + NAD+ <-> H+ + NADH + Uracil  (cytosol)
   Genes: k141_88_150

33. Uracil phosphoribosyltransferase (UPPRT), EC 2.4.2.9
   5-Phospho-alpha-D-ribose 1-diphosphate + Uracil -> Diphosphate + UMP  (cytosol)
   Genes: k141_94_32

34. 5'-nucleotidase (UMP) (NTD2), EC 3.1.3.5
   H2O + UMP -> Phosphate + Uridine  (cytosol)
   Genes: k141_101_25 or k141_24_38

35. Uridine kinase  ATPUridine (URIK1), EC 2.7.1.213, 2.7.1.48
   ATP + Uridine -> ADP + H+ + UMP  (cytosol)
   Genes: k141_21_12 or k141_89_80

36. UMP kinase (UMPK), EC 2.7.4.14, 2.7.4.22, 2.7.4.4
   ATP + UMP <-> ADP + UDP  (cytosol)
   Genes: k141_133_227 or k141_16_19 or k141_88_152 or (k141_133_227 and k141_16_19)

37. Uridine kinase (GTP:Uridine) (URIK2), EC 2.7.1.48
   GTP + Uridine -> GDP + H+ + UMP  (cytosol)
   Genes: k141_21_12 or k141_89_80

38. Ap4A synthetase (AP4AS), EC 2.7.7
   2 ATP + H+ -> P1,P4-Bis(5'-adenosyl) tetraphosphate + Diphosphate  (cytosol)
   Genes: k141_133_287 or k141_67_47

39. Ap4A hydrolase (AP4AH), EC 3.6.1.41
   P1,P4-Bis(5'-adenosyl) tetraphosphate + H2O -> 2 ADP + 2 H+  (cytosol)

40. ATP amine hydrolysis (spontaneous) (ATPHs), EC 3.5.4.17, 3.5.4.18
   ATP + H2O + H+ -> ITP + Ammonium  (cytosol)
   Genes: none (spontaneous)

41. Adentylate kinase (ITP) (ADK4)
   AMP + ITP <-> ADP + IDP  (cytosol)
   Genes: k141_88_74

42. Nucleoside-triphosphatase (ITP) (NTP10), EC 3.6.1.5
   H2O + ITP -> H+ + IDP + Phosphate  (cytosol)
   Genes: k141_16_11

43. Nucleoside triphosphate pyrophosphorylase (itp) (NTPP9), EC 3.6.1.-, 3.6.1.8, 3.6.1.9
   H2O + ITP -> H+ + IMP + Diphosphate  (cytosol)
   Genes: k141_84_40 or k141_88_111

44. Cytosine deaminase (CSND), EC 3.5.4.1
   Cytosine + H2O + H+ -> Ammonium + Uracil  (cytosol)
   Genes: k141_16_27

45. Cytidylate kinase (CMP) (CYTK1), EC 2.7.4.14, 2.7.4.25
   ATP + CMP <-> ADP + CDP  (cytosol)
   Genes: k141_133_227 or k141_88_152

46. Nucleoside-diphosphate kinase (ATP:CDP) (NDPK3), EC 2.7.4.6
   ATP + CDP <-> ADP + CTP  (cytosol)
   Genes: k141_66_31 or k141_88_74

47. Nucleoside-triphosphatase (CTP) (NTP5), EC 3.6.1.15, 3.6.1.5
   CTP + H2O -> CDP + H+ + Phosphate  (cytosol)
   Genes: k141_16_11

48. Pyruvate kinase(4) (PYK4), EC 2.7.1.40
   CDP + H+ + Phosphoenolpyruvate -> CTP + Pyruvate  (cytosol)
   Genes: k141_94_83

49. Nucleoside triphosphate pyrophosphorylase (ctp) (NTPP4), EC 3.6.1.65, 3.6.1.8, 3.6.1.9
   CTP + H2O -> CMP + H+ + Diphosphate  (cytosol)
   Genes: k141_87_13 or k141_88_111

50. Ribonucleoside triphosphate reductase  CTP (RNTR3), EC 1.17.4.2
   CTP + Reduced thioredoxin -> DCTP + H2O + Oxidized thioredoxin  (cytosol)
   Genes: k141_133_39 or k141_16_32

51. DCTP deaminase (DCTPD), EC 3.5.4.13
   DCTP + H2O + H+ -> DUTP + Ammonium  (cytosol)
   Genes: k141_121_77

52. DUTP diphosphatase (DUTPDP), EC 3.6.1.-, 3.6.1.23, 3.6.1.9
   DUTP + H2O -> DUMP + H+ + Diphosphate  (cytosol)
   Genes: k141_125_4 or k141_71_10 or k141_88_111

53. 5'-nucleotidase (dUMP) (NTD1), EC 3.1.3.5, 3.1.3.89
   DUMP + H2O -> Deoxyuridine + Phosphate  (cytosol)
   Genes: k141_24_38

54. Deoxyuridine kinase (ATP:Deoxyuridine) (DURIK1), EC 2.7.1.145, 2.7.1.21
   ATP + Deoxyuridine -> ADP + DUMP + H+  (cytosol)
   Genes: k141_22_86

55. Thymidylate synthase (TMDS), EC 2.1.1.45
   DUMP + 5,10-Methylenetetrahydrofolate -> 7,8-Dihydrofolate + DTMP  (cytosol)
   Genes: k141_133_214

56. DTMP kinase (DTMPK), EC 2.7.4.12, 2.7.4.13, 2.7.4.9
   ATP + DTMP <-> ADP + DTDP  (cytosol)

57. Nucleoside-diphosphate kinase (ATP:dTDP) (NDPK4), EC 2.7.4.6
   ATP + DTDP <-> ADP + DTTP  (cytosol)
   Genes: k141_66_31 or k141_88_74

58. Nucleoside triphosphate pyrophosphorylase (dttp) (NTPP7), EC 3.6.1.19, 3.6.1.9
   DTTP + H2O -> DTMP + H+ + Diphosphate  (cytosol)
   Genes: k141_109_16 or k141_88_111

59. 5'-nucleotidase (dTMP) (NTD5), EC 3.1.3.35, 3.1.3.5, 3.1.3.89
   DTMP + H2O -> Phosphate + Thymidine  (cytosol)
   Genes: k141_101_25 or k141_24_38

60. Thymidine kinase (ATP:thymidine) (TMDK1), EC 2.7.1.145, 2.7.1.21
   ATP + Thymidine -> ADP + DTMP + H+  (cytosol)
   Genes: k141_22_86

61. Uridylate kinase (dUMP) (URIDK2r), EC 2.7.4.13, 2.7.4.4, 2.7.4.9
   ATP + DUMP <-> ADP + DUDP  (cytosol)
   Genes: k141_133_227 or k141_16_19

62. Nucleoside-diphosphate kinase (ATP:dUDP) (NDPK6), EC 2.7.4.6
   ATP + DUDP <-> ADP + DUTP  (cytosol)
   Genes: k141_66_31 or k141_88_74

63. Nucleoside-diphosphate kinase (ATP:dCDP) (NDPK7), EC 2.7.4.6
   ATP + DCDP <-> ADP + DCTP  (cytosol)
   Genes: k141_66_31 or k141_88_74

64. Nucleoside triphosphate pyrophosphorylase (dctp) (NTPP3), EC 3.6.1.12, 3.6.1.65, 3.6.1.9
   DCTP + H2O -> DCMP + H+ + Diphosphate  (cytosol)
   Genes: k141_87_13 or k141_88_111

65. Cytidylate kinase (dCMP) (CYTK2), EC 2.7.4.13, 2.7.4.14, 2.7.4.25
   ATP + DCMP <-> ADP + DCDP  (cytosol)
   Genes: k141_133_227

66. 5'-nucleotidase (dCMP) (NTD3), EC 3.1.3.5, 3.1.3.89
   DCMP + H2O -> Deoxycytidine + Phosphate  (cytosol)
   Genes: k141_101_25 or k141_24_38

67. Deoxycytidine deaminase (DCYTD), EC 3.5.4.5
   Deoxycytidine + H2O + H+ -> Deoxyuridine + Ammonium  (cytosol)
   Genes: k141_121_77

68. Ribonucleoside-triphosphate reductase (CTP) (flavodoxin) (RNTR3c)
   CTP + Flavodoxin (reduced) - obsolete -> DCTP + Flavodoxin (oxidized) - obsolete + H2O  (cytosol)
   Genes: (k141_133_39 and k141_13_31) or (k141_133_39 and k141_23_31) or (k141_133_39 and k141_133_40 and k141_13_31) or (k141_133_39 and k141_133_40 and k141_23_31)

69. Ribonucleoside-diphosphate reductase (CDP) (RNDR3), EC 1.17.4.1
   CDP + Reduced thioredoxin -> DCDP + H2O + Oxidized thioredoxin  (cytosol)
   Genes: k141_16_32 or k141_61_8 or k141_89_45 or k141_9_28

70. Diguanylate cyclase (DGUNC)
   2 GTP -> Cyclic diguanosine monophosphate + 2 Diphosphate  (cytosol)
   Genes: k141_106_125 or k141_107_23 or k141_12_10 or k141_13_38 or k141_47_6

71. GTP diphosphohydrolase (GTPH1), EC 3.6.1.5
   GTP + 2 H2O -> GMP + 2 H+ + 2 Phosphate  (cytosol)
   Genes: k141_101_30

72. GTP amine hydrolysis (spontaneous) (GTPHs)
   GTP + H2O + H+ -> Ammonium + XTP  (cytosol)
   Genes: none (spontaneous)

73. Nucleoside triphosphate pyrophosphorylase (xtp) (NTPP11), EC 3.6.1.-, 3.6.1.66
   H2O + XTP -> H+ + Diphosphate + Xanthosine 5'-phosphate  (cytosol)
   Genes: k141_84_40 or k141_88_111

74. Guanylate cyclase (GUACYC), EC 4.6.1.1, 4.6.1.2
   GTP -> 3',5'-Cyclic GMP + Diphosphate  (cytosol)
   Genes: k141_13_38 or k141_94_9

75. 3',5'-cyclic-nucleotide phosphodiesterase (PDE4), EC 3.1.4.17, 3.1.4.35
   3',5'-Cyclic GMP + H2O -> GMP + H+  (cytosol)
   Genes: k141_121_131

76. Linear diguanylate phosphodiesterase (LDGUNPD)
   5-Phosphoguanylyl(3->5)guanosine + H2O -> 2 GMP + H+  (cytosol)

77. Nucleoside-diphosphate kinase (ATP:GDP) (NDPK1), EC 2.7.4.6
   ATP + GDP <-> ADP + GTP  (cytosol)
   Genes: k141_66_31 or k141_88_74

78. Nucleoside-diphosphate kinase (ATP:UDP) (NDPK2), EC 2.7.4.6
   ATP + UDP <-> ADP + UTP  (cytosol)
   Genes: k141_66_31 or k141_88_74

79. Nucleoside triphosphate pyrophosphorylase (utp) (NTPP8), EC 3.6.1.8, 3.6.1.9
   H2O + UTP -> H+ + Diphosphate + UMP  (cytosol)
   Genes: k141_109_16 or k141_88_111

80. Ribonucleoside triphosphate reductase  UTP (RNTR4), EC 1.17.4.2
   Reduced thioredoxin + UTP -> DUTP + H2O + Oxidized thioredoxin  (cytosol)
   Genes: k141_133_39 or k141_16_32

81. Ribonucleoside-triphosphate reductase (UTP) (flavodoxin) (RNTR4c)
   Flavodoxin (reduced) - obsolete + UTP -> DUTP + Flavodoxin (oxidized) - obsolete + H2O  (cytosol)
   Genes: (k141_133_39 and k141_13_31) or (k141_133_39 and k141_23_31) or (k141_133_39 and k141_133_40 and k141_13_31) or (k141_133_39 and k141_133_40 and k141_23_31)

82. Nicotinate-nucleotide adenylyltransferase (NNATr), EC 2.7.7.1, 2.7.7.18
   ATP + H+ + Nicotinate D-ribonucleotide <-> Deamino-NAD+ + Diphosphate  (cytosol)
   Genes: k141_133_128

83. 5'-nucleotidase (XMP) (NTD10pp), EC 3.1.3.5
   H2O + Xanthosine 5'-phosphate -> Phosphate + Xanthosine  (periplasm)
   Genes: k141_113_13

84. 5'-nucleotidase (IMP) (NTD11pp), EC 3.1.3.5, 3.1.3.99
   H2O + IMP -> Inosine + Phosphate  (periplasm)
   Genes: k141_113_13

85. 5'-nucleotidase (dIMP) (periplasm) (NTD12pp)
   DIMP C10H12N4O7P + H2O -> Deoxyinosine + Phosphate  (periplasm)
   Genes: k141_113_13

86. 5'-nucleotidase (dUMP) (NTD1pp), EC 3.1.3.5, 3.1.3.89
   DUMP + H2O -> Deoxyuridine + Phosphate  (periplasm)
   Genes: k141_113_13

87. 5'-nucleotidase (UMP) (NTD2pp), EC 3.1.3.5
   H2O + UMP -> Phosphate + Uridine  (periplasm)
   Genes: k141_113_13

88. 5'-nucleotidase (dCMP) (NTD3pp), EC 3.1.3.5, 3.1.3.89
   DCMP + H2O -> Deoxycytidine + Phosphate  (periplasm)
   Genes: k141_113_13

89. 5'-nucleotidase (CMP) (NTD4), EC 3.1.3.5, 3.1.3.91
   CMP + H2O -> Cytidine + Phosphate  (cytosol)
   Genes: k141_101_25 or k141_24_38

90. Cytidine deaminase (CYTD), EC 3.5.4.5
   Cytidine + H2O + H+ -> Ammonium + Uridine  (cytosol)
   Genes: k141_112_28

91. ATP:cytidine 5'-phosphotransferase (CYTDK1), EC 2.7.1.213, 2.7.1.48
   ATP + Cytidine -> ADP + CMP + H+  (cytosol)
   Genes: k141_21_12 or k141_89_80

92. Cytidine kinase (GTP) (CYTDK2), EC 2.7.1.213, 2.7.1.48
   Cytidine + GTP -> CMP + GDP + H+  (cytosol)
   Genes: k141_21_12 or k141_89_80

93. 5'-nucleotidase (dTMP) (NTD5pp), EC 3.1.3.35, 3.1.3.5, 3.1.3.89
   DTMP + H2O -> Phosphate + Thymidine  (periplasm)
   Genes: k141_113_13

94. 5'-nucleotidase (dAMP) (NTD6pp), EC 3.1.3.5, 3.1.3.89
   DAMP + H2O -> Deoxyadenosine + Phosphate  (periplasm)
   Genes: k141_113_13

95. 5'-nucleotidase (AMP) (NTD7), EC 3.1.3.5
   AMP + H2O -> Adenosine + Phosphate  (cytosol)
   Genes: k141_101_25 or k141_113_13 or k141_24_38

96. Adenosine deaminase (ADA), EC 3.5.4.4
   Adenosine + H2O + H+ -> Inosine + Ammonium  (cytosol)
   Genes: k141_16_27

97. Adenosine kinase (ADNK1), EC 2.7.1.20, 2.7.1.74
   Adenosine + ATP -> ADP + AMP + H+  (cytosol)
   Genes: k141_88_74 or k141_94_40

98. 5'-nucleotidase (dGMP) (NTD8pp), EC 3.1.3.5, 3.1.3.89
   DGMP + H2O -> Deoxyguanosine + Phosphate  (periplasm)
   Genes: k141_113_13

99. Nucleoside-triphosphatase (GTP) (NTP3), EC 3.6.1.15, 3.6.1.5, 3.6.5.1, 3.6.5.2, 3.6.5.3, 3.6.5.4, 3.6.5.5, 3.6.5.6
   GTP + H2O -> GDP + H+ + Phosphate  (cytosol)
   Genes: k141_101_7 or k141_116_14 or k141_16_11 or k141_16_3 or k141_64_38 or (k141_32_38 and k141_64_26 and k141_64_38 and k141_84_40)

100. Nucleoside triphosphate pyrophosphorylase (gtp) (NTPP2), EC 3.6.1.-, 3.6.1.8, 3.6.1.9
   GTP + H2O -> GMP + H+ + Diphosphate  (cytosol)
   Genes: k141_88_111 or k141_94_56

101. Nucleoside triphosphate pyrophosphorylase (atp) (NTPP6), EC 3.6.1.8, 3.6.1.9
   ATP + H2O -> AMP + H+ + Diphosphate  (cytosol)
   Genes: k141_88_111

102. Nucleoside triphosphate tripolyhydrolase (NTPTP2)
   GTP + H2O -> Guanosine + Inorganic triphosphate  (cytosol)
   Genes: k141_71_11

103. Pyruvate kinase(2) (PYK2), EC 2.7.1.40
   H+ + Phosphoenolpyruvate + UDP -> Pyruvate + UTP  (cytosol)
   Genes: k141_94_83

104. Pyruvate kinase(3) (PYK3), EC 2.7.1.40
   GDP + H+ + Phosphoenolpyruvate -> GTP + Pyruvate  (cytosol)
   Genes: k141_94_83

105. Ribonucleoside-diphosphate reductase (ADP) (RNDR1), EC 1.17.4.1
   ADP + Reduced thioredoxin -> DADP + H2O + Oxidized thioredoxin  (cytosol)
   Genes: k141_16_32 or k141_61_8 or k141_89_45 or k141_9_28

106. Deoxyadenylate kinase (DADK), EC 2.7.4.11, 2.7.4.13, 2.7.4.3
   ATP + DAMP <-> ADP + DADP  (cytosol)
   Genes: k141_88_74

107. Nucleoside-diphosphate kinase (ATP:dADP) (NDPK8), EC 2.7.4.6
   ATP + DADP <-> ADP + DATP  (cytosol)
   Genes: k141_66_31 or k141_88_74

108. DATP amine hydrolysis (spontaneous) (DATPHs)
   DATP + H2O + H+ -> DITP(4-) + Ammonium  (cytosol)
   Genes: none (spontaneous)

109. Nucleoside-triphosphatase (dITP) (NTP11)
   DITP(4-) + H2O -> DIDP; 2'-deoxyinosine-5'-diphosphate(3-) + H+ + Phosphate  (cytosol)
   Genes: k141_84_40

110. Nucleoside triphosphate pyrophosphorylase (ditp) (NTPP10), EC 3.6.1.-, 3.6.1.66
   DITP(4-) + H2O -> DIMP C10H12N4O7P + H+ + Diphosphate  (cytosol)
   Genes: k141_84_40 or k141_88_111

111. 5'-nucleotidase (dIMP) (NTD12)
   DIMP C10H12N4O7P + H2O -> Deoxyinosine + Phosphate  (cytosol)

112. Nucleoside triphosphate pyrophosphorylase (datp) (NTPP5), EC 3.6.1.19, 3.6.1.9
   DATP + H2O -> DAMP + H+ + Diphosphate  (cytosol)
   Genes: k141_88_111

113. 5'-nucleotidase (dAMP) (NTD6), EC 3.1.3.5, 3.1.3.89
   DAMP + H2O -> Deoxyadenosine + Phosphate  (cytosol)
   Genes: k141_101_25 or k141_113_13 or k141_24_38

114. Deoxyadenosine deaminase (DADA), EC 3.5.4.4
   Deoxyadenosine + H2O + H+ -> Deoxyinosine + Ammonium  (cytosol)
   Genes: k141_16_27

115. Ribonucleoside-diphosphate reductase (GDP) (RNDR2), EC 1.17.4.1
   GDP + Reduced thioredoxin -> DGDP + H2O + Oxidized thioredoxin  (cytosol)
   Genes: k141_16_32 or k141_61_8 or k141_89_45 or k141_9_28

116. Deoxyguanylate kinase (dGMP:ATP) (DGK1), EC 2.7.4.12, 2.7.4.13, 2.7.4.8
   ATP + DGMP <-> ADP + DGDP  (cytosol)
   Genes: k141_133_126

117. Nucleoside-diphosphate kinase (ATP:dGDP) (NDPK5), EC 2.7.4.6
   ATP + DGDP <-> ADP + DGTP  (cytosol)
   Genes: k141_66_31 or k141_88_74

118. Nucleoside triphosphate pyrophosphorylase (dgtp) (NTPP1), EC 3.6.1.-, 3.6.1.19, 3.6.1.9
   DGTP + H2O -> DGMP + H+ + Diphosphate  (cytosol)
   Genes: k141_88_111 or k141_94_56

119. 5'-nucleotidase (dGMP) (NTD8), EC 3.1.3.5, 3.1.3.89
   DGMP + H2O -> Deoxyguanosine + Phosphate  (cytosol)
   Genes: k141_101_25 or k141_113_13 or k141_24_38

120. Nucleoside triphosphate tripolyhydrolase (NTPTP1), EC 3.1.5.1
   DGTP + H2O -> Deoxyguanosine + Inorganic triphosphate  (cytosol)
   Genes: k141_71_11

121. Ribonucleoside-diphosphate reductase (UDP) (RNDR4), EC 1.17.4.1
   Reduced thioredoxin + UDP -> DUDP + H2O + Oxidized thioredoxin  (cytosol)
   Genes: k141_16_32 or k141_61_8 or k141_89_45 or k141_9_28

122. Ribonucleoside triphosphate reductase  ATP (RNTR1), EC 1.17.4.2
   ATP + Reduced thioredoxin -> DATP + H2O + Oxidized thioredoxin  (cytosol)
   Genes: k141_133_39 or k141_16_32

123. Ribonucleoside-triphosphate reductase (ATP) (flavodoxin) (RNTR1c)
   ATP + Flavodoxin (reduced) - obsolete -> DATP + Flavodoxin (oxidized) - obsolete + H2O  (cytosol)
   Genes: (k141_133_39 and k141_13_31) or (k141_133_39 and k141_23_31) or (k141_133_39 and k141_133_40 and k141_13_31) or (k141_133_39 and k141_133_40 and k141_23_31)

124. Ribonucleoside triphosphate reductase  GTP (RNTR2), EC 1.17.4.2
   GTP + Reduced thioredoxin -> DGTP + H2O + Oxidized thioredoxin  (cytosol)
   Genes: k141_133_39 or k141_16_32

125. Ribonucleoside-triphosphate reductase (GTP) (flavodoxin) (RNTR2c)
   Flavodoxin (reduced) - obsolete + GTP -> DGTP + Flavodoxin (oxidized) - obsolete + H2O  (cytosol)
   Genes: (k141_133_39 and k141_13_31) or (k141_133_39 and k141_23_31) or (k141_133_39 and k141_133_40 and k141_13_31) or (k141_133_39 and k141_133_40 and k141_23_31)